One subsystem of SRR9222398.asm1 (Gibbons-Lab/2021_microbiome_course_data), a genome-scale metabolic model of an organism or community that the file does not name: 6 reactions and 3 genes.
The model file names no subsystems; reactions are grouped by the subsystem or pathway that their identifiers have in BiGG, VMH, KEGG or MetaCyc, so a group may be only a fragment of its pathway.

1. Benzyl alcohol dehydrogenase, EC 1.1.1.1, 1.1.1.21, 1.1.1.90
   Benzyl alcohol + Nicotinamide adenine dinucleotide ⇌ Benzaldehyde + H+ + Nicotinamide adenine dinucleotide - reduced  (cytosol)
   Genes: k141_38_24
   KEGG R01487, R01763; MetaNetX MNXR96362

2. Benzaldehyde dehydrogenase, EC 1.2.1.28, 1.2.1.29
   Benzaldehyde + H2O + Nicotinamide adenine dinucleotide ⇌ Benzoate + 2 H+ + Nicotinamide adenine dinucleotide - reduced  (cytosol)
   Rhea 11840, 11841; KEGG R01419, R01486; MetaNetX MNXR96365

3. Succinyl:benzoate CoA transferase
   Benzoate + 4 H+ + Succinyl-CoA ⇌ Benzoyl-CoA + Succinate  (cytosol)
   MetaNetX MNXR104614

4. Benzoylsuccinyl-CoA thiolase
   Coenzyme A + 4 H+ + O-Succinylbenzoyl-CoA ⇌ Benzoyl-CoA + Succinyl-CoA  (cytosol)
   MetaNetX MNXR96324

5. Benzylsuccinate synthase, EC 4.1.99.11
   Fumarate + Toluene ⇌ Benzylsuccinate  (cytosol)
   Genes: k141_136_36
   Rhea 10416, 10417; KEGG R05598; MetaNetX MNXR96369

6. 2-[hydroxy(phenyl)methyl]-succinyl-CoA dehydrogenase
   (Hydroxymethylphenyl)succinyl-CoA + Nicotinamide adenine dinucleotide ⇌ H+ + Nicotinamide adenine dinucleotide - reduced + O-Succinylbenzoyl-CoA  (cytosol)
   Genes: k141_144_14
   MetaNetX MNXR100668

Subsystem: Aromatic Compound degradation